Sulfur cycle - Flavobacterium gilvum
KEGG pathway fgl01320
Organism: Flavobacterium gilvum (Prokaryotes > Bacteria > Bacteroidota > Flavobacterium)
Derived from the reference map by orthology, which does not show that the pathway is active here.
Class: Pathway map

[Assimilatory sulfate reduction, sulfate => H2S (module M00176, partly present)]
Step 1: Sulfate => Adenylyl sulfate. ATP + Sulfate <=> Diphosphate + Adenylyl sulfate (R00529, EC 2.7.7.4). Catalysed by sulfate adenylyltransferase subunit 1: EM308_01800; sulfate adenylyltransferase subunit 2: EM308_01805.
Step 2: Adenylyl sulfate => 3'-Phosphoadenylyl sulfate. Reaction R00509. No gene is listed for this step.
Step 3: 3'-Phosphoadenylyl sulfate => Sulfite. Thioredoxin + 3'-Phosphoadenylyl sulfate <=> Thioredoxin disulfide + Sulfite + Adenosine 3',5'-bisphosphate (R02021, EC 1.8.4.8). Catalysed by phosphoadenosine phosphosulfate reductase: EM308_01810.
Step 4: Sulfite => Hydrogen sulfide. Hydrogen sulfide + 3 NADP+ + 3 H2O <=> Sulfite + 3 NADPH + 3 H+ (R00858, EC 1.8.1.2). Catalysed by sulfite reductase (NADPH) flavoprotein alpha-component: EM308_08850. Alternatively: Hydrogen sulfide + 6 Oxidized ferredoxin + 3 H2O <=> Sulfite + 6 Reduced ferredoxin + 6 H+ (R00859, EC 1.8.7.1). Catalysed by sulfite reductase (ferredoxin): EM308_01795.

[Further reactions]
* Hydrogen sulfide => L-Cysteine. O-Acetyl-L-serine + Hydrogen sulfide <=> L-Cysteine + Acetate (R00897, EC 2.5.1.47). Catalysed by cysteine synthase: EM308_09990.

[Modules complete in this genome]
* Cysteine biosynthesis, serine => cysteine (M00021)
